One subsystem of Path2Models BMID000000141338, a genome-scale metabolic model of Croceibacter atlanticus (strain ATCC BAA-628 / HTCC2559 / KCTC 12090): 26 reactions and 18 genes.
The model assigns no subsystems; reactions are grouped by the KEGG pathway of their KEGG reaction, so a group may be only a fragment of its pathway. Arrows are two-way because the pipeline did not curate directions.

reaction | equation | compartment | EC | gene rule | PMID
5,10-Methylenetetrahydrofolate:dUMP C-methyltransferase | (6R)-5,10-methylenetetrahydrofolate + dUMP ⇌ dTMP + dihydrofolate(2-) | intracellular | 2.1.1.45 | CA2559_RS13125 or MetaCyc_GHTE_2676_MONOMER or MetaCyc_GHTE_2678_MONOMER | -
5,6,7,8-tetrahydrofolate:NAD+ oxidoreductase | H(+) + NADH(2-) + dihydrofolate(2-) ⇌ (6S)-5,6,7,8-tetrahydrofolate + NAD(+) | intracellular | 1.5.1.3 | CA2559_RS13165 | -
dihydrofolate:NAD+ oxidoreductase | H(+) + NADH(2-) + folate ⇌ dihydrofolate(2-) + NAD(+) | intracellular | 1.5.1.3 | CA2559_RS13165 | -
5,6,7,8-tetrahydrofolate:NADP+ oxidoreductase | H(+) + dihydrofolate(2-) + NADPH ⇌ NADP(+) + (6S)-5,6,7,8-tetrahydrofolate | intracellular | 1.5.1.3 | CA2559_RS13165 or MetaCyc_GHTE_2686_MONOMER | -
dihydrofolate:NADP+ oxidoreductase | H(+) + NADPH + folate ⇌ dihydrofolate(2-) + NADP(+) | intracellular | 1.5.1.3 | CA2559_RS13165 | -
5,10-methylenetetrahydrofolate:NADP+ oxidoreductase | (6R)-5,10-methylenetetrahydrofolate + NADP(+) ⇌ (6R)-5,10-methenyltetrahydrofolate + NADPH | intracellular | 1.5.1.5 | CA2559_RS05940 or MetaCyc_GHTE_1205_MONOMER | -
R04326 | H2O + N(1)-(5-phospho-D-ribosyl)glycinamide(1-) + (6R)-5,10-methenyltetrahydrofolate ⇌ 2 H(+) + N(2)-formyl-N(1)-(5-phospho-D-ribosyl)glycinamide(2-) + (6S)-5,6,7,8-tetrahydrofolate | intracellular | 2.1.2.2 | CA2559_03155 | -
10-Formyltetrahydrofolate:5'-phosphoribosylglycinamide formyltransferase | H(+) + N(2)-formyl-N(1)-(5-phospho-D-ribosyl)glycinamide(2-) + (6S)-5,6,7,8-tetrahydrofolate ⇌ 10-formyltetrahydrofolate(2-) + N(1)-(5-phospho-D-ribosyl)glycinamide(1-) | intracellular | 2.1.2.2 | CA2559_03155 or purH or MetaCyc_GHTE_641_MONOMER | -
10-Formyltetrahydrofolate:5'-phosphoribosyl-5-amino-4-imidazolecarboxamide formyltransferase | 10-formyltetrahydrofolate(2-) + 5-amino-1-(5-phospho-D-ribosyl)imidazole-4-carboxamide(2-) ⇌ 5-formamido-1-(5-phospho-D-ribosyl)imidazole-4-carboxamide(2-) + (6S)-5,6,7,8-tetrahydrofolate | intracellular | 2.1.2.3 | purH or CA2559_03155 or MetaCyc_GHTE_117_MONOMER | -
5,10-Methylenetetrahydrofolate:glycine hydroxymethyltransferase | (6R)-5,10-methylenetetrahydrofolate + H2O + glycine ⇌ L-serine + (6S)-5,6,7,8-tetrahydrofolate | intracellular | 2.1.2.1 | glyA or gcvT or MetaCyc_GHTE_1854_MONOMER or MetaCyc_GHTE_1855_MONOMER | -
S-aminomethyldihydrolipoylprotein:(6S)-tetrahydrofolate aminomethyltransferase (ammonia-forming) | NH4(+) + dihydrolipoylprotein + (6R)-5,10-methylenetetrahydrofolate ⇌ (6S)-5,6,7,8-tetrahydrofolate + S(8)-aminomethyldihydrolipoylprotein | intracellular | 2.1.2.10 | gcvT or glyA | -
10-Formyltetrahydrofolate:L-methionyl-tRNA N-formyltransferase | (6S)-5,6,7,8-tetrahydrofolate + N-formylmethionyl-tRNA(fMet) ⇌ 10-formyltetrahydrofolate(2-) + Met-tRNA(Met) | intracellular | 2.1.2.9 | fmt | -
5,10-Methenyltetrahydrofolate 5-hydrolase (decyclizing) | H2O + (6R)-5,10-methenyltetrahydrofolate ⇌ H(+) + 10-formyltetrahydrofolate(2-) | intracellular | 3.5.4.9, 6.3.4.3 | CA2559_RS05940 or MetaCyc_GHTE_1205_MONOMER | -
Formate:tetrahydrofolate ligase (ADP-forming) | ATP + formate + (6S)-5,6,7,8-tetrahydrofolate ⇌ 10-formyltetrahydrofolate(2-) + ADP + phosphate | intracellular | 3.5.4.9, 6.3.4.3 | purH or CA2559_03155 or MetaCyc_GHTE_1205_MONOMER | -
10-Formyltetrahydrofolate amidohydrolase | H2O + 10-formyltetrahydrofolate(2-) ⇌ H(+) + formate + (6S)-5,6,7,8-tetrahydrofolate | intracellular | 3.5.1.10 | - | -
5,6,7,8-tetrahydrofolate:NAD+ oxidoreductase | 2 H(+) + 2 NADH(2-) + folate ⇌ (6S)-5,6,7,8-tetrahydrofolate + 2 NAD(+) | intracellular | 1.5.1.3 | CA2559_RS13165 | -
5,10-methylenetetrahydrofolate:NAD+ oxidoreductase | (6R)-5,10-methylenetetrahydrofolate + NAD(+) ⇌ NADH(2-) + (6R)-5,10-methenyltetrahydrofolate | intracellular | 1.5.1.15, 1.5.1.5 | CA2559_RS05940 or MetaCyc_GHTE_1205_MONOMER | -
5-Formyltetrahydrofolate cyclo-ligase (ADP-forming) | H(+) + ATP + 5-Formyltetrahydrofolate ⇌ H(+) + (6R)-5,10-methenyltetrahydrofolate + ADP + phosphate | intracellular | 6.3.3.2 | CA2559_RS02485 | -
S-Aminomethyldihydrolipoylprotein:(6S)-tetrahydrofolate aminomethyltransferase (ammonia-forming) | H2O + (6R)-5,10-methenyltetrahydrofolate ⇌ H(+) + 5-Formyltetrahydrofolate | intracellular | 2.1.2.10 | gcvT | -
5-methyltetrahydrofolate:NAD+ oxidoreductase | H(+) + NADH(2-) + (6R)-5,10-methylenetetrahydrofolate ⇌ 5-methyltetrahydrofolate(2-) + NAD(+) | intracellular | 1.5.1.20 | - | -
5-methyltetrahydrofolate:ferredoxin oxidoreductase | 2 H(+) + 2 reduced ferredoxin + (6R)-5,10-methylenetetrahydrofolate ⇌ 2 oxidized ferredoxin + 5-methyltetrahydrofolate(2-) | intracellular | 1.5.7.1 | - | -
Trimethylsulfonium:tetrahydrofolate N-methyltransferase | H(+) + 5-methyltetrahydrofolate(2-) + dimethyl sulfide ⇌ trimethylsulfonium + (6S)-5,6,7,8-tetrahydrofolate | intracellular | 2.1.1.19 | - | -
5,6,7,8-tetrahydrofolate:NADP+ oxidoreductase | 2 H(+) + 2 NADPH + folate ⇌ 2 NADP(+) + (6S)-5,6,7,8-tetrahydrofolate | intracellular | 1.5.1.3 | CA2559_RS13165 | -
5-Formiminotetrahydrofolate:L-glutamate N-formiminotransferase | L-glutamate + 5-formimidoyltetrahydrofolate(2-) ⇌ N-formimidoyl-L-glutamate(1-) + (6S)-5,6,7,8-tetrahydrofolate | intracellular | 2.1.2.5, 4.3.1.4 | CA2559_RS08935 | -
5,10-Methylenetetrahydrofolate:D-alanine 2-hydroxymethyltransferase | D-alanine zwitterion + (6R)-5,10-methylenetetrahydrofolate + H2O ⇌ 2-methylserine zwitterion + (6S)-5,6,7,8-tetrahydrofolate | intracellular | 2.1.2.7 | glyA or gcvT | -
5-Methyltetrahydrofolate:L-homocysteine S-methyltransferase | L-methionine zwitterion + (6S)-5,6,7,8-tetrahydrofolate ⇌ homocysteine zwitterion + 5-methyltetrahydrofolate(2-) | intracellular | 2.1.1.13, 2.1.1.14 | - | -

Genes: CA2559_03155, purH, MetaCyc_GHTE_641_MONOMER, MetaCyc_GHTE_117_MONOMER, CA2559_RS13125, MetaCyc_GHTE_2676_MONOMER, MetaCyc_GHTE_2678_MONOMER, glyA, gcvT, MetaCyc_GHTE_1854_MONOMER, MetaCyc_GHTE_1855_MONOMER, CA2559_RS13165, MetaCyc_GHTE_2686_MONOMER, CA2559_RS05940, MetaCyc_GHTE_1205_MONOMER, CA2559_RS02485, fmt, CA2559_RS08935

Subsystem: One carbon pool by folate